Brevinemataceae_MAG_01_testmultiplegenomes (TheMEMOLab/SalmonMicrobialGenomeAtlas_SMGA): Reactions with no subsystem
Organism: an organism or community that the file does not name
6 reactions and 1 gene.

- ADP [cytosol] + 4 H+ [extracellular space] + phosphate [cytosol] => ATP [cytosol] + H2O [cytosol] + 3 H+ [cytosol]. ATP synthase (four protons for one ATP), no gene assigned.
- 2 Fe2+ + H+ + NAD+ <=> 2 Fe3+ + NADH in the cytosol. Fe2 NAD oxidoreductase, no gene assigned.
- 0.00280616 10-Formyltetrahydrofolate + 0.00280616 2-Demethylmenaquinone 8 + 0.00280616 5-Methyltetrahydrofolate + 0.00280616 acyl carrier protein + 0.0250106 Peptidoglycan polymer (n subunits) + 0.00280616 Adenosylcobalamin + 0.427934 L-alanine + 0.00280616 S-Adenosyl-L-methionine + 0.246697 L-arginine + 0.200831 L-asparagine + 0.200831 L-aspartate + 40.1102 ATP + 0.00280616 Biotin + 0.00280616 calcium(2+) + 0.00280616 Chloride + 0.0311453 cardiolipin (tetraoctadecanoyl, n-C18:0) + 0.00280616 CoA + 0.00280616 Co2+ + 0.0250106 core oligosaccharide lipid A + 0.0841036 CTP + 0.00280616 Cu2+ + 0.0761465 L-cysteine + 0.022626 dATP + 0.00942216 dCTP + 0.00942216 dGTP + DNA replication + 0.022626 dTTP + 0.00280616 FAD + 0.00280616 Fe2+ + 0.00280616 Fe3+ + 0.00280616 FMN + 0.219088 L-glutamine + 0.219088 L-glutamate + 0.50987 Glycine + 0.00280616 Reduced glutathione + 0.135407 GTP + 35.5403 H2O + 0.0792636 L-histidine + 0.241799 L-isoleucine + 0.00280616 potassium + 0.375389 L-leucine + 0.285438 L-lysine + 0.127801 L-methionine + 0.00280616 magnesium + 0.00280616 Mn2+ + 0.00280616 Menaquinone 8 + 0.00280616 NAD+ + 0.00280616 NADP+ + 0.0311453 phosphatidylethanolamine (dioctadecanoyl, n-C18:0) + 0.0311453 Phosphatidylglycerol (dioctadecanoyl, n-C18:0) + 0.154519 L-phenylalanine + 0.00280616 Protoheme + 0.184355 L-proline + Protein biosynthesis + 0.00280616 Putrescine + 0.00280616 Pyridoxal 5-phosphate + 0.00280616 Ubiquinone-8 + 0.00280616 Riboflavin + RNA transcription + 0.179456 L-serine + 0.00280616 Siroheme + 0.00280616 sulfate + 0.00280616 Spermidine + 0.00280616 5,6,7,8-Tetrahydrofolate + 0.00280616 Thiamine diphosphate + 0.211073 L-threonine + 0.0472019 L-tryptophan + 0.120677 L-tyrosine + 0.00280616 UDP-N-acetyl-alpha-D-glucosamine(2-) + 0.0250106 Undecaprenyl diphosphate + 0.0908319 UTP + 0.352233 L-valine + 0.00280616 Zinc => 0.0250106 Peptidoglycan polymer (n-1 subunits) + 40 ADP + 0.00280616 apoprotein + Produced biomass + 0.00280616 Cobinamide + 0.00280616 5,6-Dimethylbenzimidazole + 40 H+ + 39.9972 phosphate + 0.484614 Diphosphate in the cytosol. bio1, no gene assigned.
- H+ + Menaquinone 8 + NADH => Menaquinol 8 + NAD+ in the cytosol. NADH dehydrogenase (menaquinone-8 & 0 protons), encoded by Brevinemataceae_MAG_01__testmultiplegenomes.RAST.CDS.798.
- H+ + NADH + Ubiquinone-8 => NAD+ + Ubiquinol-8 in the cytosol. NADH dehydrogenase (ubiquinone-8 ), encoded by Brevinemataceae_MAG_01__testmultiplegenomes.RAST.CDS.798.
- 2-Demethylmenaquinone 8 + H+ + NADH => 2-Demethylmenaquinol 8 + NAD+ in the cytosol. NADH dehydrogenase (demethylmenaquinone-8 & 0 protons), encoded by Brevinemataceae_MAG_01__testmultiplegenomes.RAST.CDS.798.